1095771.0 (lanl/friendlyNets): superpathway of chorismate metabolism
Organism: Ruminococcus sp. JC304
4 reactions and 1 gene.
The model file names no subsystems; reactions are grouped by the subsystem or pathway that their identifiers have in BiGG, VMH, KEGG or MetaCyc, so a group may be only a fragment of its pathway.

reaction | equation | compartment | EC | gene rule | PMID
rxn00299_c0: GTP 7,8-8,9-dihydrolase | H2O + GTP → Formate + H+ + 7,8-Dihydroneopterin 3'-triphosphate | cytosol | 3.5.4.16 | MCR5729187.1 | -
rxn08333_c0: 1,4-dihydroxy-2-naphthoate octaprenyltransferase | 1-4-Dihydroxy-2-naphthoate + Farnesylfarnesylgeraniol → 2-Demethylmenaquinol 8 + CO2 + PPi | cytosol | 2.5.1.74 | - | -
rxn08130_c0: S-adenosylmethione:2-demthylmenaquinole methyltransferase (menaquinone 8) | S-Adenosyl-L-methionine + 2-Demethylmenaquinol 8 → S-Adenosyl-homocysteine + H+ + Menaquinol 8 | cytosol | 2.1.1.163 | - | -
rxn40674_c0: 5-demethylubiquinone-8 methyltransferase | S-Adenosyl-L-methionine + 2-Octaprenyl-3-methyl-5-hydroxy-6-methoxy-1,4-benzoquinone → S-Adenosyl-homocysteine + H+ + Ubiquinol-8 | cytosol | 2.1.1.64 | - | -